One subsystem of The Consensus Genome-Scale Metabolic Model of Yeast (hongzhonglu/digital_cell_course), a genome-scale metabolic model of Saccharomyces cerevisiae S288C: 21 reactions and 14 genes.

reaction | equation | compartment | EC | gene rule | PMID
2-deoxy-D-arabino-heptulosonate 7-phosphate synthetase | D-erythrose 4-phosphate + H2O + phosphoenolpyruvate -> 7-phospho-2-dehydro-3-deoxy-D-arabino-heptonic acid + phosphate | mitochondrion | 2.5.1.54 | ARO3 or ARO4 | -
3-deoxy-D-arabino-heptulosonate 7-phosphate synthetase | D-erythrose 4-phosphate + H2O + phosphoenolpyruvate -> 7-phospho-2-dehydro-3-deoxy-D-arabino-heptonic acid + phosphate | cytoplasm | 2.5.1.54 | ARO4 or ARO3 | 2880280
3-dehydroquinate synthase | 7-phospho-2-dehydro-3-deoxy-D-arabino-heptonic acid -> 3-dehydroquinate + phosphate | cytoplasm | 1.1.1.25, 2.5.1.19, 2.7.1.71, 4.2.1.10, 4.2.3.4 | ARO1 | 6355828
3-dehydroquinate dehydratase | 3-dehydroquinate -> 3-dehydroshikimate + H2O | cytoplasm | 1.1.1.25, 2.5.1.19, 2.7.1.71, 4.2.1.10, 4.2.3.4 | ARO1 | -
shikimate dehydrogenase | 3-dehydroshikimate + H+ + NADPH -> NADP(+) + shikimate | cytoplasm | 1.1.1.25, 2.5.1.19, 2.7.1.71, 4.2.1.10, 4.2.3.4 | ARO1 | 6355828
prephenate dehydrogenase (NADP) | NADP(+) + prephenate -> 3-(4-hydroxyphenyl)pyruvate + carbon dioxide + NADPH | cytoplasm | 1.3.1.13 | TYR1 | 2697638
tyrosine transaminase | 3-(4-hydroxyphenyl)pyruvate + L-alanine <-> L-tyrosine + pyruvate | cytoplasm | 2.6.1.57, 2.6.1.7 | ARO9 | 9491082, 9491083
phenylalanine transaminase | L-phenylalanine + pyruvate <-> keto-phenylpyruvate + L-alanine | cytoplasm | 2.6.1.58, 2.6.1.7 | ARO9 | 9491082, 9491083
phenylalanine transaminase | 2-oxoglutarate + L-phenylalanine <-> keto-phenylpyruvate + L-glutamate | cytoplasm | 2.6.1.39, 2.6.1.57 | ARO8 | 9491082, 9491083
tryptophan transaminase | keto-phenylpyruvate + L-tryptophan -> indole-3-pyruvate + L-phenylalanine | cytoplasm | 2.6.1.57, 2.6.1.7 | ARO9 | 9491082, 9491083
shikimate kinase | ATP + shikimate -> 3-phosphoshikimic acid + ADP + H+ | cytoplasm | 1.1.1.25, 2.5.1.19, 2.7.1.71, 4.2.1.10, 4.2.3.4 | ARO1 | 6355828
3-phosphoshikimate 1-carboxyvinyltransferase | 3-phosphoshikimic acid + phosphoenolpyruvate -> 5-O-(1-carboxyvinyl)-3-phosphoshikimic acid + phosphate | cytoplasm | 1.1.1.25, 2.5.1.19, 2.7.1.71, 4.2.1.10, 4.2.3.4 | ARO1 | 6355828
chorismate synthase | 5-O-(1-carboxyvinyl)-3-phosphoshikimic acid -> chorismate + phosphate | cytoplasm | 4.2.3.5 | ARO2 | 8971708
anthranilate synthase | chorismate + L-glutamine -> anthranilate + H+ + L-glutamate + pyruvate | cytoplasm | 4.1.3.27 | TRP2 and TRP3 | 8001582
anthranilate phosphoribosyltransferase | anthranilate + PRPP -> diphosphate + N-(5-phospho-beta-D-ribosyl)anthranilate | cytoplasm | 2.4.2.18 | TRP4 | -
phosphoribosylanthranilate isomerase | N-(5-phospho-beta-D-ribosyl)anthranilate -> 1-(2-carboxyphenylamino)-1-deoxy-D-ribulose 5-phosphate | cytoplasm | 5.3.1.24 | TRP1 | 348687
indole-3-glycerol-phosphate synthase | 1-(2-carboxyphenylamino)-1-deoxy-D-ribulose 5-phosphate + H+ -> 1-C-(indol-3-yl)glycerol 3-phosphate + carbon dioxide + H2O | cytoplasm | 4.1.1.48, 4.1.3.27 | TRP3 | 6323449
tryptophan synthase (indoleglycerol phosphate) | 1-C-(indol-3-yl)glycerol 3-phosphate + L-serine -> glyceraldehyde 3-phosphate + H2O + L-tryptophan | cytoplasm | 4.2.1.20 | TRP5 | 6342605
tryptophan transaminase | 2-oxoglutarate + L-tryptophan -> indole-3-pyruvate + L-glutamate | cytoplasm | 2.6.1.39, 2.6.1.57 | ARO8 | 9491082, 9491083
chorismate mutase | chorismate -> prephenate | cytoplasm | 5.4.99.5 | ARO7 | 3027508
prephenate dehydratase | H+ + prephenate -> carbon dioxide + H2O + keto-phenylpyruvate | cytoplasm | 4.2.1.51 | PHA2 | 7502583

Subsystem: Phenylalanine, tyrosine and tryptophan biosynthesis